One subsystem of Model Exported from COBRA Toolbox (hongzhonglu/yeast_GEM_multi_omics_analysis), a genome-scale metabolic model of Saccharomyces cerevisiae S288C: 15 reactions and 3 genes.

- decanoyl-CoA + H2O -> CoA + decanoate + H+ in the cytoplasm. peroxisomal acyl-CoA thioesterase, encoded by TES1.
- H2O + lauroyl-CoA -> CoA + H+ + laurate in the cytoplasm. peroxisomal acyl-CoA thioesterase, encoded by TES1.
- H2O + palmitoyl-CoA -> CoA + H+ + palmitate in the cytoplasm. peroxisomal acyl-CoA thioesterase, encoded by TES1.
- H2O + myristoyl-CoA -> CoA + H+ + myristate in the cytoplasm. peroxisomal acyl-CoA thioesterase, encoded by TES1.
- H2O + stearoyl-CoA -> CoA + H+ + stearate in the cytoplasm. peroxisomal acyl-CoA thioesterase, encoded by TES1.
- H2O + octanoyl-CoA -> CoA + H+ + octanoate in the cytoplasm. peroxisomal acyl-CoA thioesterase, encoded by TES1.
- lauroyl-CoA + malonyl-CoA + H+ -> CO2 + CoA + 3-oxotetradecanoyl-CoA in the cytoplasm. elongase I (3-oxotetradecanoyl-CoA), encoded by ELO1.
- malonyl-CoA + H+ + myristoyl-CoA -> CO2 + CoA + 3-oxopalmitoyl-CoA in the cytoplasm. elongase I (3-oxopalmitoyl-CoA), encoded by ELO1.
- H+ + palmitoyl-CoA + oxygen + NADH -> 2 H2O + palmitoleoyl-CoA(4-) + NAD in the cytoplasm. palmitoyl-CoA desaturase (n-C16:0CoA -> n-C16:1CoA), ER membrane, encoded by OLE1.
- H+ + stearoyl-CoA + oxygen + NADH -> 2 H2O + NAD + oleoyl-CoA in the cytoplasm. stearoyl-CoA desaturase (n-C18:0CoA -> n-C18:1CoA), ER membrane, encoded by OLE1.
- H2O + butanoyl-CoA -> CoA + 5 H+ + butyrate in the cytoplasm. peroxisomal acyl-CoA thioesterase (4:0), encoded by TES1. model.S(608,926) curated (PR #222)
- H2O + hexanoyl-CoA -> CoA + 5 H+ + hexanoate in the cytoplasm. peroxisomal acyl-CoA thioesterase (6:0), encoded by TES1. model.S(608,927) curated (PR #222)
- H2O + palmitoleoyl-CoA(4-) -> CoA + H+ + palmitoleate in the cytoplasm. peroxisomal acyl-CoA thioesterase (16:1), encoded by TES1.
- H2O + oleoyl-CoA -> CoA + H+ + oleate in the cytoplasm. peroxisomal acyl-CoA thioesterase (18:1), encoded by TES1.
- H2O + trans-2,cis-9-octadecadienoyl-CoA -> CoA + H+ + (9Z,12Z)-octadecadienoate in the cytoplasm. palmitoyl-CoA hydrolase, no gene assigned. metabolites observed in metabolomics data (PR #156)

Genes: TES1, ELO1, OLE1

Subsystem: Biosynthesis of unsaturated fatty acids